Amino sugar and nucleotide sugar metabolism in Limosilactobacillus ingluviei
Subsystem of Lactobacillus ingluviei strain DSM 14792 (Tjmoutinho/Lactobacillus), a genome-scale metabolic model of Limosilactobacillus ingluviei. It holds 13 reactions and 11 genes.
The model file names no subsystems; reactions are grouped by the subsystem or pathway that their identifiers have in BiGG, VMH, KEGG or MetaCyc, so a group may be only a fragment of its pathway.

- CDPparatose <=> CDPtyvelose in the cytosol. CDP-3,6-dideoxy-D-glucose 2-epimerase (EC 5.1.3.10), encoded by 148604_._4_._peg_._441 or 148604_._4_._peg_._970.
- N-Acetyl-D-glucosamine 6-phosphate <=> N-Acetyl-D-glucosamine1-phosphate in the cytosol. N-Acetyl-D-glucosamine 1-phosphate 1,6-phosphomutase (EC 5.4.2.3), encoded by 148604_._4_._peg_._1112.
- UTP + N-Acetyl-D-glucosamine1-phosphate <=> PPi + UDP-N-acetylglucosamine in the cytosol. UTP:N-acetyl-alpha-D-glucosamine-1-phosphate uridylyltransferase (EC 2.7.7.23), encoded by 148604_._4_._peg_._389 and 148604_._4_._peg_._389.
- H2O + UDP-N-acetylglucosamine => UDP + N-Acetyl-D-mannosamine in the cytosol. UDP-N-acetyl-D-glucosamine 2-epimerase (EC 3.2.1.183, 5.1.3.14), encoded by 148604_._4_._peg_._441 or 148604_._4_._peg_._970.
- UDP-N-acetylglucosamine <=> UDP-N-acetyl-D-galactosamine in the cytosol. UDP-N-acetyl-D-glucosamine 4-epimerase (EC 5.1.3.2, 5.1.3.7), encoded by 148604_._4_._peg_._254.
- UDP-N-acetylglucosamine <=> UDP-N-acetyl-D-mannosamine in the cytosol. UDP-N-acetyl-D-glucosamine 2-epimerase (EC 5.1.3.14), encoded by 148604_._4_._peg_._441 or 148604_._4_._peg_._970.
- UDP-N-acetylglucosamine + Phosphoenolpyruvate <=> Phosphate + UDP-N-acetylglucosamine enolpyruvate in the cytosol. Phosphoenolpyruvate:UDP-N-acetyl-D-glucosamine 1-carboxyvinyl-transferase (EC 2.5.1.7), encoded by 148604_._4_._peg_._408.
- NADP + UDP-MurNAc <=> NADPH + H+ + UDP-N-acetylglucosamine enolpyruvate in the cytosol. UDP-N-acetylmuramate:NADP+ oxidoreductase (EC 1.1.1.158, 1.3.1.98), encoded by 148604_._4_._peg_._1794.
- H2O + N-Acetyl-D-glucosamine 6-phosphate <=> Acetate + D-Glucosamine phosphate in the cytosol. N-Acetyl-D-glucosamine-6-phosphate amidohydrolase (EC 3.5.1.25), encoded by 148604_._4_._peg_._465.
- H2O + D-Glucosamine phosphate => NH3 + D-fructose-6-phosphate in the cytosol. D-glucosamine-6-phosphate aminohydrolase (ketol isomerizing) (EC 3.5.99.6), encoded by 148604_._4_._peg_._466.
- D-Glucosamine1-phosphate <=> D-Glucosamine phosphate in the cytosol. D-Glucosamine 1-phosphate 1,6-phosphomutase (EC 5.4.2.10), encoded by 148604_._4_._peg_._1791.
- Acetyl-CoA + D-Glucosamine1-phosphate => CoA + H+ + N-Acetyl-D-glucosamine1-phosphate in the cytosol. Acetyl-CoA:D-glucosamine-1-phosphate N-acetyltransferase (EC 2.3.1.157), encoded by 148604_._4_._peg_._389 and 148604_._4_._peg_._389.
- ATP + D-Galacturonate <=> ADP + H+ + D-Galacturonate 1-phosphate in the cytosol. ATP:D-galacturonate 1-phosphotransferase (EC 2.7.1.44), encoded by 148604_._4_._peg_._1657.